# Cardiolipin Biosynthesis CL(11:0/i-20:0/21:0/a-25:0) (SMP0188802)

Organism: Homo sapiens
Category: Metabolite Pathway / Metabolic

## Description
Cardiolipin (CL) is an important component of the inner mitochondrial membrane where it constitutes about 20% of the total lipid composition. It is essential for the optimal function of numerous enzymes that are involved in mitochondrial energy metabolism (Wikipedia). Cardiolipin biosynthesis occurs mainly in the mitochondria, but there also exists an alternative synthesis route for CDP-diacylglycerol that takes place in the endoplasmic reticulum. This second route may supplement this pathway. All membrane-localized enzymes are coloured dark green in the image. First, dihydroxyacetone phosphate (or glycerone phosphate) from glycolysis is used by the cytosolic enzyme glycerol-3-phosphate dehydrogenase [NAD(+)] to synthesize sn-glycerol 3-phosphate. Second, the mitochondrial outer membrane enzyme glycerol-3-phosphate acyltransferase esterifies an acyl-group to the sn-1 position of sn-glycerol 3-phosphate to form 1-acyl-sn-glycerol 3-phosphate (lysophosphatidic acid or LPA). Third, the enzyme 1-acyl-sn-glycerol-3-phosphate acyltransferase converts LPA into phosphatidic acid (PA or 1,2-diacyl-sn-glycerol 3-phosphate) by esterifying an acyl-group to the sn-2 position of the glycerol backbone. PA is then transferred to the inner mitochondrial membrane to continue cardiolipin synthesis. Fourth, magnesium-dependent phosphatidate cytidylyltransferase catalyzes the conversion of PA into CDP-diacylglycerol. Fifth, CDP-diacylglycerol--glycerol-3-phosphate 3-phosphatidyltransferase synthesizes phosphatidylglycerophosphate (PGP). Sixth, phosphatidylglycerophosphatase and protein-tyrosine phosphatase dephosphorylates PGP to form phosphatidylglycerol (PG). Last, cardiolipin synthase catalyzes the synthesis of cardiolipin by transferring a phosphatidyl group from a second CDP-diacylglycerol to PG. It requires a divalent metal cation cofactor.

## References
PMID 16678169, PMID 21173190, PMID 22409430, PMID 16460752, PMID 24549054, PMID 7772607, PMID 14702039, PMID 17974005